# Taurine and hypotaurine metabolism - Streptomyces noursei NK660
KEGG pathway salu00430
Organism: Streptomyces noursei NK660 (Prokaryotes > Bacteria > Actinomycetota > Streptomyces)
The steps and any description are KEGG's general ones. This genome's genes are matched to them by orthology.
Class: Metabolism > Metabolism of other amino acids

## Phosphate acetyltransferase-acetate kinase pathway, acetyl-CoA => acetate (module M00579, complete in this genome)
1) Acetyl-CoA <=> Acetyl phosphate. Acetyl-CoA + Orthophosphate <=> CoA + Acetyl phosphate (R00230, EC 2.3.1.8). Catalysed by phosphate acetyltransferase: DC74_5557.
2) Acetyl phosphate <=> Acetate. ATP + Acetate <=> ADP + Acetyl phosphate (R00315, EC 2.7.2.1). Catalysed by acetate kinase: DC74_5556.

## Further reactions
  L-Cysteate => Taurine. L-Cysteate <=> Taurine + CO2 (R01682, EC 4.1.1.15). Catalysed by glutamate decarboxylase: DC74_4552, DC74_1434.
  2-Oxoglutarate + Taurine => L-Glutamate + Sulfoacetaldehyde. Taurine + 2-Oxoglutarate <=> Sulfoacetaldehyde + L-Glutamate (R01684, EC 2.6.1.55). Catalysed by taurine---2-oxoglutarate transaminase: DC74_4030.
  L-Glutamate => 2-Oxoglutarate. L-Glutamate + NAD+ + H2O <=> 2-Oxoglutarate + Ammonia + NADH + H+ (R00243, EC 1.4.1.2). Catalysed by glutamate dehydrogenase: DC74_3433.
  Taurine => 5-L-Glutamyl-taurine. (5-L-Glutamyl)-peptide + Taurine <=> Peptide + 5-L-Glutamyl-taurine (R01687, EC 2.3.2.2). Catalysed by gamma-glutamyltranspeptidase / glutathione hydrolase: DC74_6451, DC74_6470.
  Taurine => Aminoacetaldehyde + Sulfite. Taurine + 2-Oxoglutarate + Oxygen <=> Sulfite + Aminoacetaldehyde + Succinate + CO2 (R05320, EC 1.14.11.17). Catalysed by taurine dioxygenase: DC74_3027.
  L-Alanine <=> Pyruvate. L-Alanine + NAD+ + H2O <=> Pyruvate + Ammonia + NADH + H+ (R00396, EC 1.4.1.1). Catalysed by alanine dehydrogenase: DC74_2262.
  3-Sulfino-L-alanine => Hypotaurine. 3-Sulfino-L-alanine <=> Hypotaurine + CO2 (R02466, EC 4.1.1.15). Catalysed by glutamate decarboxylase: DC74_4552, DC74_1434.

## Modules complete in this genome
  Phosphate acetyltransferase-acetate kinase pathway, acetyl-CoA => acetate (M00579)
